Lipid & Cell Wall Metabolism in an organism or community that the file does not name
Subsystem of iNaus (maureencarey/paradigm), a genome-scale metabolic model of an organism or community that the file does not name. It holds 4 reactions.
The model file names no subsystems; reactions are grouped by the subsystem or pathway that their identifiers have in BiGG, VMH, KEGG or MetaCyc, so a group may be only a fragment of its pathway.

1. GRTT2
   3-hydroxy-geranyl diphsophate + Isopentenyl diphosphate → 3-hydroxy-farnesyl diphosphate + Diphosphate  (cytoplasm)

2. FRTT2
   3-hydroxy-farnesyl diphosphate + Isopentenyl diphosphate → 3-hydroxy-geranylgeranyl diphosphate + Diphosphate  (cytoplasm)

3. AGAIAGT
   2,3-O-phytanyl-sn-glycero-1-phospho-myo-inositol + UDP-N-acetyl-D-glucosamine → N-Acetyl-D-glucosaminyl archaetidylinositol + H+ + UDP  (cytoplasm)

4. CDP-Diacylglycerol synthetase (Saureus) (DASYN_SA)
   CTP + H+ + 0.02 Phosphatidate (Saureus) → 0.02 CDPdiacylglycerol (Saureus) + Diphosphate  (cytoplasm)